One carbon pool by folate in Mycobacterium sinensis
Subsystem of KBase model GCF_000214155.1, a genome-scale metabolic model of Mycobacterium sinensis. It holds 6 reactions and 3 genes.
The model file names no subsystems; reactions are grouped by the subsystem or pathway that their identifiers have in BiGG, VMH, KEGG or MetaCyc, so a group may be only a fragment of its pathway.

1. 5,10-methylenetetrahydrofolate:NADP+ oxidoreductase, EC 1.5.1.5
   NADP + 5-10-Methylenetetrahydrofolate <-> NADPH + 5-10-Methenyltetrahydrofolate  (cytosol)
   Genes: JDM601_RS16015
   KEGG R01220

2. 5,10-Methenyltetrahydrofolate 5-hydrolase(decyclizing), EC 3.5.4.9
   H2O + 5-10-Methenyltetrahydrofolate <-> H+ + 10-Formyltetrahydrofolate  (cytosol)
   Genes: JDM601_RS16015
   KEGG R01655

3. 5-Formyltetrahydrofolate cyclo-ligase (ADP-forming), EC 6.3.3.2
   ATP + 5-Formyltetrahydrofolate -> ADP + Phosphate + 5-10-Methenyltetrahydrofolate  (cytosol)
   Genes: JDM601_RS04735
   KEGG R02301

4. 5,6,7,8-Tetrahydrofolate:NADP+ oxidoreductase, EC 1.5.1.3
   NADP + Tetrahydrofolate <-> NADPH + H+ + Dihydrofolate  (cytosol)
   Genes: JDM601_RS12625
   KEGG R00939

5. Dihydrofolate:NADP+ oxidoreductase, EC 1.5.1.3
   NADP + Dihydrofolate <-> NADPH + H+ + Folate  (cytosol)
   Genes: JDM601_RS12625
   KEGG R02236

6. 5-methyltetrahydrofolate:NAD+ oxidoreductase, EC 1.5.1.20
   NADH + H+ + 5-10-Methylenetetrahydrofolate -> NAD + 5-Methyltetrahydrofolate  (cytosol)
   KEGG R07168